2-methyladeninyl adenosylcobamide biosynthesis from adenosylcobinamide-GDP in an organism or community that the file does not name
Subsystem of output_pathwaytools_HS (PaulineGHG/aucomana), a genome-scale metabolic model of an organism or community that the file does not name. It holds 3 reactions and 3 genes.

1. nicotinate-nucleotide--dimethylbenzimidazole phosphoribosyltransferase (RXN-19316)
   β-nicotinate D-ribonucleotide + 2-methyladenine → nicotinate + 2-methyladenine ribotide phosphate + H+  (cytosol)
   Genes: CP000802_1_2106

2. cobalamin 5'-phosphate synthase (RXN-19318)
   adenosylcobinamide-GDP + 2-methyladenine ribotide phosphate → Coα-[α-(2-methyladenin-9-yl)]-Coβ-adenosylcobamide 5'-phosphate + GMP + H+  (cytosol)
   Genes: CP000802_1_2107

3. alpha-ribazole phosphatase (RXN-19319)
   Coα-[α-(2-methyladenin-9-yl)]-Coβ-adenosylcobamide 5'-phosphate + H2O → Coα-[α-(2-methyladenin-7-yl)]-Coβ-adenosylcobamide + phosphate  (cytosol)
   Genes: CP000802_1_0689

Genes: CP000802_1_2106, CP000802_1_2107, CP000802_1_0689